Tyrosine, Tryptophan, and Phenylalanine Metabolism in an organism or community that the file does not name
Subsystem of WT_bin_22_pep (JianfengLiu1/Biohydrogen_GEMs_iMeta), a genome-scale metabolic model of an organism or community that the file does not name. It holds 12 reactions and 8 genes.
The model file names no subsystems; reactions are grouped by the subsystem or pathway that their identifiers have in BiGG, VMH, KEGG or MetaCyc, so a group may be only a fragment of its pathway.

1. 3-dehydroquinate synthase, EC 4.2.3.4
   2-Dehydro-3-deoxy-D-arabino-heptonate 7-phosphate → 3-Dehydroquinate + Phosphate  (cytosol)
   Genes: WT_bin_22_GM000347
   Rhea 21968, 21969; KEGG R03083; MetaNetX MNXR97447

2. 3-dehydroquinate dehydratase, irreversible, EC 4.2.1.10
   3-Dehydroquinate → 3-Dehydroshikimate + H2O  (cytosol)
   Genes: WT_bin_22_GM001099
   Rhea 21096, 21097; KEGG R03084; MetaNetX MNXR97449

3. Shikimate dehydrogenase, EC 1.1.1.25, 1.1.1.282
   3-Dehydroshikimate + H+ + NADPH ⇌ NADP+ + Shikimate  (cytosol)
   Genes: WT_bin_22_GM001145
   Rhea 17737, 17738; KEGG R02413; MetaNetX MNXR104378

4. Shikimate kinase, EC 2.7.1.71
   ATP + Shikimate → ADP + H+ + Shikimate 5-phosphate  (cytosol)
   Rhea 13121, 13122; KEGG R02412; MetaNetX MNXR104379

5. 3-phosphoshikimate 1-carboxyvinyltransferase, EC 2.5.1.19
   Phosphoenolpyruvate + Shikimate 5-phosphate ⇌ 5-O-(1-Carboxyvinyl)-3-phosphoshikimate + Phosphate  (cytosol)
   Rhea 21256, 21257; KEGG R03460; MetaNetX MNXR103226

6. Chorismate synthase, EC 4.2.3.5
   5-O-(1-Carboxyvinyl)-3-phosphoshikimate → Chorismate + Phosphate  (cytosol)
   Rhea 21020, 21021; KEGG R01714; MetaNetX MNXR96709

7. Chorismate mutase, EC 5.4.99.5
   Chorismate → Prephenate  (cytosol)
   Genes: WT_bin_22_GM000678
   Rhea 13897, 13898; KEGG R01715; MetaNetX MNXR96708

8. Prephenate dehydrogenase, EC 1.3.1.12
   NAD+ + Prephenate → 3-(4-Hydroxyphenyl)pyruvate + CO2 + NADH  (cytosol)
   Genes: WT_bin_22_GM001090
   Rhea 13869, 13870; KEGG R01728; MetaNetX MNXR103121

9. Tyrosine transaminase, EC 2.6.1.1, 2.6.1.5, 2.6.1.57, 2.6.1.9
   2-Oxoglutarate + L-Tyrosine ⇌ 3-(4-Hydroxyphenyl)pyruvate + L-Glutamate  (cytosol)
   Genes: WT_bin_22_GM000314 or WT_bin_22_GM000328 or WT_bin_22_GM001091
   Rhea 15093, 15094; KEGG R00734; MetaNetX MNXR105000

10. Tyrosine transaminase  irreversible, EC 2.6.1.1, 2.6.1.5, 2.6.1.57, 2.6.1.9
   3-(4-Hydroxyphenyl)pyruvate + L-Glutamate → 2-Oxoglutarate + L-Tyrosine  (cytosol)
   Genes: WT_bin_22_GM000314
   Rhea 15093, 15094; KEGG R00734; MetaNetX MNXR105000

11. Phenylalanine transaminase, EC 2.6.1.1, 2.6.1.5, 2.6.1.57, 2.6.1.9
   2-Oxoglutarate + L-Phenylalanine ⇌ L-Glutamate + Phenylpyruvate  (cytosol)
   Genes: WT_bin_22_GM000314 or WT_bin_22_GM000328 or WT_bin_22_GM001091
   Rhea 25152, 25153; KEGG R00694; MetaNetX MNXR126234

12. Prephenate dehydratase, EC 4.2.1.51, 4.2.1.91
   H+ + Prephenate → CO2 + H2O + Phenylpyruvate  (cytosol)
   Genes: WT_bin_22_GM000678
   Rhea 21648, 21649; KEGG R01373; MetaNetX MNXR126086

Genes: WT_bin_22_GM000678, WT_bin_22_GM000347, WT_bin_22_GM001099, WT_bin_22_GM000314, WT_bin_22_GM000328, WT_bin_22_GM001091, WT_bin_22_GM001090, WT_bin_22_GM001145